AGORA2 Campylobacter jejuni subsp jejuni P110B: Tryptophan metabolism
Organism: Campylobacter jejuni subsp jejuni P110B
13 reactions and 17 genes.

reaction | equation | compartment | EC | gene rule | PMID
2-Aminomuconate Reductase | 2-aminomuconate(2-) + Water + proton + Nicotinamide adenine dinucleotide phosphate - reduced → 2-oxoadipate(2-) + Nicotinamide adenine dinucleotide phosphate + Ammonium | cytosol | 1.5.1.- | WP_002896414.1 | -
anthranilate synthase | chorismate + L-glutamine → anthranilate + L-glutamate + proton + Pyruvate | cytosol | 4.1.3.27 | 885273.3.1372_2_5.peg or 885273.3.1373_1.peg | -
anthranilate phosphoribosyltransferase | anthranilate + 5-Phospho-alpha-D-ribose 1-diphosphate → Diphosphate + N-(5-Phospho-D-ribosyl)anthranilate | cytosol | 2.4.2.18 | 885273.3.1372_2_5.peg | -
phosphoribosylanthranilate isomerase | N-(5-Phospho-D-ribosyl)anthranilate ⇌ 1-(2-Carboxyphenylamino)-1-deoxy-D-ribulose 5-phosphate | cytosol | 5.3.1.24 | 885273.3.1371_6.peg | -
indole-3-glycerol-phosphate synthase | 1-(2-Carboxyphenylamino)-1-deoxy-D-ribulose 5-phosphate + proton → C-(3-Indolyl)-glycerol 3-phosphate + Carbon dioxide + Water | cytosol | 4.1.1.48 | 885273.3.862_9.peg | -
tryptophan synthase (indoleglycerol phosphate) | C-(3-Indolyl)-glycerol 3-phosphate + L-serine → Glyceraldehyde 3-phosphate + Water + L-tryptophan | cytosol | 4.2.1.20 | 885273.3.1369_10.peg or 885273.3.1370_11.peg | -
(1S,2R)-1-C-(indol-3-yl)glycerol 3-phosphate | C-(3-Indolyl)-glycerol 3-phosphate ⇌ Glyceraldehyde 3-phosphate + Indole | cytosol | 4.2.1.20 | (CJJP110B_RS0107120 and CJJP110B_RS0107115) or CJJP110B_RS0103005 | -
tryptophan synthase (indole) | Indole + L-serine → Water + L-tryptophan | cytosol | 4.2.1.122, 4.2.1.20 | (CJJP110B_RS0107115 and CJJP110B_RS0107120) or CJJP110B_RS0103005 | -
anthranilate synthase 2 | chorismate + Ammonium → anthranilate + Water + proton + Pyruvate | cytosol | 4.1.3.27 | CJJP110B_RS0107135 and CJJP110B_RS0107130 | -
5-(2-Formylethyl)-4,6-dihydroxypicolinate: NADP+ Oxidoreductase | 5-(beta-Formylethyl)-4,6-dihydroxypicolinate + Water + Nicotinamide adenine dinucleotide phosphate ⇌ 5-(beta-Carboxyethyl)-4,6-dihydroxypicolinate + 2 proton + Nicotinamide adenine dinucleotide phosphate - reduced | cytosol | - | WP_002868665.1 or CJJP110B_RS0103150 | -
5-(2-Formylethyl)-4,6-dihydroxypicolinate: NAD+ Oxidoreductase | 5-(beta-Formylethyl)-4,6-dihydroxypicolinate + Water + Nicotinamide adenine dinucleotide ⇌ 5-(beta-Carboxyethyl)-4,6-dihydroxypicolinate + 2 proton + Nicotinamide adenine dinucleotide - reduced | cytosol | - | WP_002868665.1 or CJJP110B_RS0103150 | -
Catalase | 2 3-hydroxyanthranilate + 4 O2 → Cinnavalininate + 2 Hydrogen peroxide + 4 proton + 2 superoxide | cytosol | 1.11.1.6 | CJJP110B_RS0103975 or WP_002868474.1 | -
Picolinic Acid Decarboxylase | cis,cis-2-amino-3-(3-oxoprop-1-enyl)but-2-enedioate + proton → 2-aminomuconate 6-semialdehyde(1-) + Carbon dioxide | cytosol | 4.1.1.45 | WP_002853265.1 | -